SRR9220227.asm1 (Gibbons-Lab/2021_microbiome_course_data): Secondary transporters
Organism: an organism or community that the file does not name
7 reactions and 10 genes.
The model file names no subsystems; reactions are grouped by the subsystem or pathway that their identifiers have in BiGG, VMH, KEGG or MetaCyc, so a group may be only a fragment of its pathway.

reaction | equation | compartment | EC | gene rule | PMID
CAt6 | Calcium [cytosol] + Sodium [extracellular space] <-> Calcium [extracellular space] + Sodium [cytosol] | several | - | k141_511_78 | -
DDGLCNt2r: 2-dehydro-3-deoxy-D-gluconate transport via proton symport, reversible | 2-Dehydro-3-deoxy-D-gluconate [extracellular space] + H+ [extracellular space] -> 2-Dehydro-3-deoxy-D-gluconate [cytosol] + H+ [cytosol] | several | - | k141_400_20 | -
NAt6 | H+ [extracellular space] + Sodium [extracellular space] -> H+ [cytosol] + Sodium [cytosol] | several | - | k141_511_15 or k141_824_27 | -
SBTt2: D sorbitol transport in via proton symport | H+ [extracellular space] + D-Sorbitol [extracellular space] -> H+ [cytosol] + D-Sorbitol [cytosol] | several | - | k141_335_101 | -
XANt3 | Uracil [extracellular space] + Xanthine [extracellular space] -> Uracil [cytosol] + Xanthine [cytosol] | several | - | k141_335_158 | -
r1143: Major Facilitator(MFS) TCDB:2.A.18.6.3 | L-Aspartate [extracellular space] + Sodium [extracellular space] -> L-Aspartate [cytosol] + Sodium [cytosol] | several | - | k141_249_24 or k141_335_97 or k141_478_223 | -
r2136: Major Facilitator(MFS) TCDB:2.A.1.14.6 | Sodium [extracellular space] + Phosphate [extracellular space] -> Sodium [cytosol] + Phosphate [cytosol] | several | - | k141_461_59 | -